A KEGG organism pathway
Organism: Mannheimia pernigra ZY170218 (Prokaryotes > Bacteria > other Gammaproteobacteria > Mannheimia)
Derived from the reference map by orthology, which does not show that the pathway is active here.
Only part of this genome's gene assignments is listed here.

Genes:
* ffs (GM695_06200): signal recognition particle 4.5S RNA [K01983]
* secA (GM695_08885): preprotein translocase subunit SecA [K03070; EC 7.4.2.8]
* secB (GM695_03655): preprotein translocase subunit SecB [K03071]
* secD (GM695_05735): preprotein translocase subunit SecD [K03072]
* secE (GM695_03040): preprotein translocase subunit SecE [K03073]
* secF (GM695_05730): preprotein translocase subunit SecF [K03074]
* secG (GM695_07285): preprotein translocase subunit SecG [K03075]
* secY (GM695_01635): preprotein translocase subunit SecY [K03076]
* lepB (GM695_08085): signal peptidase I [K03100; EC 3.4.21.89]
* GM695_01410: lipoprotein signal peptidase [K03101; EC 3.4.23.36]
* GM695_02835: signal recognition particle protein [K03106; EC 3.6.5.4]
* ftsY (GM695_05110): fused signal recognition particle receptor [K03110]
* tatA (GM695_00645): sec-independent protein translocase protein TatA [K03116]
* tatB (GM695_00640): sec-independent protein translocase protein TatB [K03117]
* tatC (GM695_00635): sec-independent protein translocase protein TatC [K03118]
* yajC (GM695_05740): preprotein translocase subunit YajC [K03210]
* yidC (GM695_01315): membrane protein insertase YidC [K03217]

This pathway is Protein export - Mannheimia pernigra ZY170218.
KEGG pathway mann03060
Class: Genetic Information Processing > Folding, sorting and degradation
